Reactions with no subsystem in an organism or community that the file does not name (part 9 of 16)
Subsystem of gmx (ericamanga/SoybeanSeedModel), a genome-scale metabolic model of an organism or community that the file does not name. It holds 2664 reactions and 6118 genes.

1326. RXN-2208 (RXN_2208_c)
   UDP-alpha;-D-glucose + 4-methylthiobutylhydroximate => H+ + UDP + 3-methylthiopropyl-desulfoglucosinolate  (cytosol)
   Genes: GLYMA.01G036000 or GLYMA.02G029900

1327. RXN-4721 (RXN_4721_c)
   UDP-alpha;-D-glucose + trans-zeatin => H+ + UDP + trans-zeatin-7-N-glucoside  (cytosol)
   Genes: GLYMA.11G225600 or GLYMA.11G225500

1328. RXN-4722 (RXN_4722_c)
   UDP-alpha;-D-glucose + trans-zeatin => H+ + UDP + trans-zeatin-9-N-glucoside  (cytosol)
   Genes: GLYMA.11G225600 or GLYMA.11G225500

1329. RXN-4723 (RXN_4723_c)
   UDP-alpha;-D-glucose + trans-zeatin => H+ + UDP + trans-zeatin-O-glucoside  (cytosol)
   Genes: GLYMA.10G108400 or GLYMA.10G107900 or GLYMA.02G184200 or GLYMA.02G186000 or GLYMA.19G187200 or GLYMA.19G136700 or GLYMA.19G029300 or GLYMA.19G187600 or GLYMA.03G187000 or GLYMA.19G029500 or GLYMA.03G186900 or GLYMA.10G062200 or GLYMA.01G085400 or GLYMA.01G085700 or GLYMA.19G029700 or GLYMA.13G056600 or GLYMA.03G187500 or GLYMA.13G056800 or GLYMA.01G085800 or GLYMA.14G002500 or GLYMA.03G134500 or GLYMA.01G085600 or GLYMA.03G187700

1330. RXN-4736 (RXN_4736_c)
   UDP-alpha;-D-glucose + trans-zeatin-O-glucoside => H+ + UDP + trans-zeatin-O-glucoside-7-N-glucoside  (cytosol)
   Genes: GLYMA.11G225600 or GLYMA.11G225500

1331. RXN-4724 (RXN_4724_c)
   UDP-alpha;-D-glucose + dihydrozeatin => H+ + UDP + dihydrozeatin-7-N-glucose  (cytosol)

1332. RXN-4725 (RXN_4725_c)
   UDP-alpha;-D-glucose + dihydrozeatin => H+ + UDP + dihydrozeatin-9-N-glucoside  (cytosol)
   Genes: GLYMA.11G225600 or GLYMA.11G225500

1333. RXN-4737 (RXN_4737_c)
   UDP-alpha;-D-glucose + dihydrozeatin-9-N-glucoside => H+ + UDP + dihydrozeatin-9-N-glucoside-O-glucoside  (cytosol)
   Genes: GLYMA.19G187200 or GLYMA.19G029300 or GLYMA.19G187600 or GLYMA.03G187000 or GLYMA.19G029500 or GLYMA.03G186900 or GLYMA.10G062200 or GLYMA.01G085400 or GLYMA.01G085700 or GLYMA.19G029700 or GLYMA.13G056600 or GLYMA.03G187500 or GLYMA.13G056800 or GLYMA.01G085800 or GLYMA.14G002500 or GLYMA.01G085600 or GLYMA.03G187700

1334. RXN-4726 (RXN_4726_c)
   UDP-alpha;-D-glucose + dihydrozeatin => H+ + UDP + dihydrozeatin-O-glucoside  (cytosol)
   Genes: GLYMA.19G187200 or GLYMA.19G029300 or GLYMA.19G187600 or GLYMA.03G187000 or GLYMA.19G029500 or GLYMA.03G186900 or GLYMA.10G062200 or GLYMA.01G085400 or GLYMA.01G085700 or GLYMA.19G029700 or GLYMA.13G056600 or GLYMA.03G187500 or GLYMA.13G056800 or GLYMA.01G085800 or GLYMA.14G002500 or GLYMA.01G085600 or GLYMA.03G187700

1335. RXN-4727 (RXN_4727_c)
   UDP-alpha;-D-glucose + N6-dimethylallyladenine => H+ + UDP + isopentenyladenine-7-N-glucoside  (cytosol)
   Genes: GLYMA.11G225600 or GLYMA.11G225500

1336. RXN-4728 (RXN_4728_c)
   UDP-alpha;-D-glucose + N6-dimethylallyladenine => H+ + UDP + isopentenyladenine-9-N-glucoside  (cytosol)
   Genes: GLYMA.11G225600 or GLYMA.11G225500

1337. RXN-4729 (RXN_4729_c)
   UDP-alpha;-D-glucose + benzyladenine => H+ + UDP + benzyladenine-7-N-glucoside  (cytosol)
   Genes: GLYMA.11G225600 or GLYMA.11G225500

1338. RXN-4730 (RXN_4730_c)
   UDP-alpha;-D-glucose + benzyladenine => H+ + UDP + benzyladenine-9-N-glucoside  (cytosol)
   Genes: GLYMA.11G225600 or GLYMA.11G225500

1339. RXN-4731 (RXN_4731_c)
   UDP-alpha;-D-glucose + kinetin => H+ + UDP + kinetin-7-N-glucoside  (cytosol)
   Genes: GLYMA.11G225600 or GLYMA.11G225500

1340. RXN-4732 (RXN_4732_c)
   UDP-alpha;-D-glucose + kinetin => H+ + UDP + kinetin-9-N-glucoside  (cytosol)
   Genes: GLYMA.11G225600 or GLYMA.11G225500

1341. RXN-4733 (RXN_4733_c)
   UDP-alpha;-D-glucose + cis-zeatin => H+ + UDP + cis-zeatin-7-N-glucoside  (cytosol)
   Genes: GLYMA.11G225600 or GLYMA.11G225500

1342. RXN-4734 (RXN_4734_c)
   UDP-alpha;-D-glucose + cis-zeatin => H+ + UDP + cis-zeatin-9-N-glucoside  (cytosol)
   Genes: GLYMA.11G225600 or GLYMA.11G225500

1343. RXN-4735 (RXN_4735_c)
   UDP-alpha;-D-glucose + cis-zeatin => H+ + UDP + cis-zeatin-O-glucoside  (cytosol)
   Genes: GLYMA.19G187400 or GLYMA.18G274400 or GLYMA.03G187200 or GLYMA.19G187700 or GLYMA.10G062600 or GLYMA.19G187000 or GLYMA.03G187400 or GLYMA.19G187500 or GLYMA.19G187100 or GLYMA.10G062300 or GLYMA.19G187200 or GLYMA.16G073900 or GLYMA.19G029300 or GLYMA.19G187600 or GLYMA.03G187000 or GLYMA.19G029500 or GLYMA.03G186900 or GLYMA.10G062200 or GLYMA.01G085400 or GLYMA.01G085700 or GLYMA.19G029700 or GLYMA.13G056600 or GLYMA.03G187500 or GLYMA.13G056800 or GLYMA.01G085800 or GLYMA.14G002500 or GLYMA.01G085600 or GLYMA.03G187700

1344. RXN-10639 (RXN_10639_c)
   alpha;-D-glucose 1-phosphate <=> beta;-D-glucose 1-phosphate  (cytosol)

1345. BETA-PHOSPHOGLUCOMUTASE-RXN (BETA_PHOSPHOGLUCOMUTASE_RXN_c)
   beta;-D-glucose 1-phosphate => beta;-D-glucose 6-phosphate  (cytosol)

1346. RXN66-532 (RXN66_532_c)
   alpha;-D-glucose 1-phosphate <=> D-glucopyranose 6-phosphate  (cytosol)
   Genes: GLYMA.03G042000 or GLYMA.05G237000 or GLYMA.08G044100 or GLYMA.20G018000 or GLYMA.10G210700 or GLYMA.20G179900 or GLYMA.03G046100 or GLYMA.10G241000 or GLYMA.20G153600

1347. MYO-INOSITOL-1-PHOSPHATE-SYNTHASE-RXN (MYO_INOSITOL_1_PHOSPHATE_SYNTHASE_RXN_c)
   D-glucopyranose 6-phosphate => 1D-myo-inositol 3-monophosphate  (cytosol)
   Genes: GLYMA.18G018600 or GLYMA.05G180600 or GLYMA.08G138200 or GLYMA.11G238800

1348. RXN-13720 (RXN_13720_c)
   D-glucopyranose 6-phosphate => beta;-D-fructofuranose 6-phosphate  (cytosol)
   Genes: GLYMA.06G093100 or GLYMA.04G032600 or GLYMA.02G212600 or GLYMA.04G092400 or GLYMA.14G180500 or GLYMA.19G017200 or GLYMA.06G094300 or GLYMA.06G032500

1349. UTPHEXPURIDYLYLTRANS-RXN (UTPHEXPURIDYLYLTRANS_RXN_c)
   H+ + UTP + alpha;-D-galactose 1-phosphate => UDP-alpha;-D-galactose + diphosphate  (cytosol)
   Genes: GLYMA.16G153300 or GLYMA.06G118100 or GLYMA.04G245100

1350. RXN1F-775 (RXN1F_775_c)
   UDP-alpha;-D-glucose + cyanidin => UDP + cyanidin-3-O-beta;-D-glucoside  (cytosol)

1351. cyanidin 3-O-glucoside 2-O"-xylosyltransferase (RXN_15326_c)
   UDP-alpha;-D-xylose + cyanidin-3-O-beta;-D-glucoside => UDP + cyanidin 3-O-[2"-O-(xylosyl) glucoside  (cytosol)
   Genes: GLYMA.06G235000

1352. RXN-8169 (RXN_8169_c)
   UDP-alpha;-D-glucose + cyanidin-3-O-beta;-D-glucoside => H+ + UDP + cyanidin 3,5-di-O-beta;-D-glucoside  (cytosol)

1353. RXN-8176 (RXN_8176_c)
   UDP-alpha;-D-glucose + cyanidin-3-O-beta;-D-glucoside => H+ + UDP + cyanidin 3-O-sophoroside  (cytosol)
   Genes: GLYMA.12G131900 or GLYMA.12G132500 or GLYMA.13G289100 or GLYMA.13G289200 or GLYMA.12G120200 or GLYMA.12G212700 or GLYMA.18G085800 or GLYMA.12G212600 or GLYMA.13G254700 or GLYMA.06G285700 or GLYMA.13G289000 or GLYMA.08G332500

1354. (+)-dihydrokaempferol 3',5'-hydroxylase (RXN_7782_c)
   H+ + 2 NADPH + 2 oxygen + (+)-dihydrokaempferol => 2 NADP+ + 2 H2O + dihydromyricetin  (cytosol)

1355. MALIC-NADP-RXN (MALIC_NADP_RXN_c)
   NADP+ + (S)-malate => NADPH + CO2 + pyruvate  (cytosol)
   Genes: GLYMA.18G124100 or GLYMA.05G227400 or GLYMA.01G008500 or GLYMA.08G201200 or GLYMA.08G034300 or GLYMA.16G077800 or GLYMA.04G086300 or GLYMA.13G354900 or GLYMA.06G087800 or GLYMA.15G204400 or GLYMA.07G015700 or GLYMA.18G261800 or GLYMA.15G241700 or GLYMA.15G019300

1356. RXN8J2-1 (RXN8J2_1_c)
   (S)-malate + UDP-N-acetyl-alpha;-D-glucosamine => H+ + UDP + malyl-N-acetyl-D-glucosamine  (cytosol)
   Genes: GLYMA.08G207600 or GLYMA.15G013400 or GLYMA.13G360500 or GLYMA.16G106900 or GLYMA.07G034500

1357. RXN_13408_c
   NAD + (S)-malate => H+ + NADH + Oxaloacetate  (cytosol)
   Genes: GLYMA.08G063800 or GLYMA.11G043900 or GLYMA.07G185400 or GLYMA.17G100600 or GLYMA.05G026300

1358. RXN-2541 (RXN_2541_c)
   H+ + homogentisate + phytyl diphosphate => CO2 + diphosphate + 2-methyl-6-phytyl-1,4-benzoquinol  (cytosol)
   Genes: GLYMA.13G097800 or GLYMA.17G061900

1359. RXN-2561 (RXN_2561_c)
   2-methyl-6-phytyl-1,4-benzoquinol => delta;-tocopherol  (cytosol)
   Genes: GLYMA.04G082500 or GLYMA.06G084100 or GLYMA.04G082300

1360. RXN-2761 (RXN_2761_c)
   H+ + all-trans-nonaprenyl diphosphate + homogentisate => CO2 + diphosphate + 2-methyl-6-all-trans-nonaprenyl-1,4-benzoquinol  (cytosol)
   Genes: GLYMA.02G168000 or GLYMA.09G103500 or GLYMA.03G206500 or GLYMA.18G141100 or GLYMA.19G204100 or GLYMA.02G168400

1361. SPONTPRO-RXN (SPONTPRO_RXN_c)
   H+ + H2O + (S)-1-pyrroline-5-carboxylate <=> L-GLUTAMATE GAMMA-SEMIALDEHYDE c  (cytosol)

1362. 1.5.1.9-RXN (1_5_1_9_RXN_c)
   NAD + H2O + L-saccharopine => H+ + NADH + L-glutamate + (S)-2-amino-6-oxohexanoate  (cytosol)
   Genes: GLYMA.13G115500 or GLYMA.17G044300

1363. ALLYSINE_DEHYDROG_RXN_c
   NAD + H2O + (S)-2-amino-6-oxohexanoate => 2 H+ + NADH + CPD-468_c  (cytosol)

1364. RXN-8173 (RXN_8173_c)
   (S)-2-amino-6-oxohexanoate <=> H+ + H2O + (S)-2,3,4,5-tetrahydropiperidine-2-carboxylate  (cytosol)

1365. CTPSYN-RXN (CTPSYN_RXN_c)
   H2O + ATP + UTP + L-glutamine => 2 H+ + L-glutamate + phosphate + ADP + CTP  (cytosol)
   Genes: GLYMA.15G266600 or GLYMA.02G014200 or GLYMA.15G217500 or GLYMA.16G096500 or GLYMA.08G232600 or GLYMA.08G161000 or GLYMA.10G014900 or GLYMA.08G264800

1366. 2.7.7.14-RXN (2_7_7_14_RXN_c)
   H+ + phosphoryl-ethanolamine + CTP => diphosphate + CDP-ethanolamine  (cytosol)
   Genes: GLYMA.18G220000 or GLYMA.09G270100 or GLYMA.08G028200 or GLYMA.05G221700

1367. CDPKIN-RXN (CDPKIN_RXN_c)
   ATP + CDP <=> ADP + CTP  (cytosol)
   Genes: GLYMA.05G045200 or GLYMA.07G115900 or GLYMA.03G109500 or GLYMA.17G127400

1368. DOLICHOL-KINASE-RXN (DOLICHOL_KINASE_RXN_c)
   CTP + a dolichol => H+ + CDP + a dolichyl phosphate  (cytosol)
   Genes: GLYMA.12G177300 or GLYMA.13G323400

1369. Deoxycytidylate kinase (CMPKI_RXN_c)
   ATP + CMP <=> ADP + CDP  (cytosol)
   Genes: GLYMA.03G102700 or GLYMA.07G121000

1370. RXN-12198 (RXN_12198_c)
   H2O + CDP => H+ + phosphate + CMP  (cytosol)

1371. RXN-11625 (RXN_11625_c)
   CTP + (2E,6E)-farnesol => H+ + CDP + 2-trans,-6-trans-farnesyl monophosphate  (cytosol)
   Genes: GLYMA.18G059900

1372. RXN-11626 (RXN_11626_c)
   CTP + 2-trans,-6-trans-farnesyl monophosphate => (2E,6E)-farnesyl diphosphate + CDP  (cytosol)

1373. RXN-11527 (RXN_11527_c)
   (2E,6E)-farnesyl diphosphate => diphosphate + (+)-germacrene A  (cytosol)

1374. RXN-8962 (RXN_8962_c)
   H+ + NADPH + oxygen + (+)-germacrene A => NADP+ + H2O + germacra-1(10),4,11(13)-trien-12-ol  (cytosol)
   Genes: GLYMA.07G089800

1375. RXN-12449 (RXN_12449_c)
   2 NADP+ + H2O + germacra-1(10),4,11(13)-trien-12-ol => 3 H+ + 2 NADPH + germacra-1(10),4,11(13)-trien-12-oate  (cytosol)
   Genes: GLYMA.07G089800

1376. germacrene A acid 6-hydroxylase (RXN_15458_c)
   H+ + NADPH + oxygen + germacra-1(10),4,11(13)-trien-12-oate => NADP+ + H2O + 6alpha;-hydroxy-germacra-1(10),4,11(13)-trien-12-oate  (cytosol)
   Genes: GLYMA.17G125300 or GLYMA.09G186000 or GLYMA.07G089900 or GLYMA.05G042800 or GLYMA.03G031300 or GLYMA.08G040600

1377. RXN-15459 (RXN_15459_c)
   H+ + 6alpha;-hydroxy-germacra-1(10),4,11(13)-trien-12-oate => H2O + (+)-costunolide  (cytosol)

1378. parthenolide synthase (RXN_15531_c)
   H+ + NADPH + oxygen + (+)-costunolide => NADP+ + H2O + parthenolide  (cytosol)

1379. parthenolide 3-hydroxylase (RXN_15532_c)
   H+ + NADPH + oxygen + parthenolide => NADP+ + H2O + 3beta;-hydroxyparthenolide  (cytosol)
   Genes: GLYMA.07G194400 or GLYMA.07G194300 or GLYMA.16G195600 or GLYMA.09G142200 or GLYMA.09G142900 or GLYMA.09G260900 or GLYMA.16G195500 or GLYMA.13G181900 or GLYMA.09G142500

1380. costunolide 3-hydroxylase (RXN_15533_c)
   H+ + NADPH + oxygen + (+)-costunolide => NADP+ + H2O + 3beta;-hydroxycostunolide  (cytosol)
   Genes: GLYMA.07G194400 or GLYMA.07G194300 or GLYMA.16G195600 or GLYMA.09G142200 or GLYMA.09G142900 or GLYMA.09G260900 or GLYMA.16G195500 or GLYMA.13G181900 or GLYMA.09G142500

1381. germacrene A acid 8-hydroxylase (RXN_15460_c)
   H+ + NADPH + oxygen + germacra-1(10),4,11(13)-trien-12-oate => NADP+ + H2O + 8beta;-hydroxy-germacra-1(10),4,11(13)-trien-12-oate  (cytosol)

1382. RXN-8971 (RXN_8971_c)
   2 H+ + NADPH + oxygen + germacra-1(10),4,11(13)-trien-12-oate => NADP+ + 2 H2O + (+)-costunolide  (cytosol)
   Genes: GLYMA.17G125300 or GLYMA.09G186000 or GLYMA.06G176100 or GLYMA.04G110400 or GLYMA.07G089900 or GLYMA.05G042800 or GLYMA.09G142300 or GLYMA.05G042500 or GLYMA.17G125400 or GLYMA.05G042600 or GLYMA.06G176200 or GLYMA.03G031300 or GLYMA.08G040600

1383. germacrene A alcohol dehydrogenase (RXN_8969_c)
   NADP+ + germacra-1(10),4,11(13)-trien-12-ol => H+ + NADPH + germacra-1(10),4,11(13)-trien-12-al  (cytosol)
   Genes: GLYMA.07G089800

1384. germacrene A alcohol dehydrogenase (RXN_8970_c)
   NADP+ + H2O + germacra-1(10),4,11(13)-trien-12-al => 2 H+ + NADPH + germacra-1(10),4,11(13)-trien-12-oate  (cytosol)
   Genes: GLYMA.07G089800

1385. RXN-11575 (RXN_11575_c)
   H2O + (2E,6E)-farnesyl diphosphate => diphosphate + (3R,6E)-nerolidol  (cytosol)

1386. RXN-8619 (RXN_8619_c)
   H+ + NADPH + oxygen + (3R,6E)-nerolidol => NADP+ + 2 H2O + (3E)-4,8-dimethylnona-1,3,7-triene + but-1-en-3-one  (cytosol)

1387. RXN-12293 (RXN_12293_c)
   H+ + NADPH + but-1-en-3-one => NADP+ + butan-2-one  (cytosol)

1388. RXN-13162 (RXN_13162_NADP_c)
   H+ + NADPH + 2 (2E,6E)-farnesyl diphosphate => NADP+ + 2 diphosphate + squalene  (cytosol)
   Genes: GLYMA.05G113900 or GLYMA.11G112000 or GLYMA.12G038200

1389. squalene synthase (RXN66_281_NAD_c)
   NAD + diphosphate + squalene => H+ + NADH + presqualene diphosphate  (cytosol)
   Genes: GLYMA.05G113900 or GLYMA.11G112000 or GLYMA.12G038200

1390. SQUALENE-MONOOXYGENASE-RXN (SQUALENE_MONOOXYGENASE_RXN_c)
   H+ + NADPH + oxygen + squalene => NADP+ + H2O + (3S)-2,3-epoxy-2,3-dihydrosqualene  (cytosol)
   Genes: GLYMA.14G090400 or GLYMA.U038300 or GLYMA.15G061800 or GLYMA.13G253100 or GLYMA.04G048300 or GLYMA.04G048200 or GLYMA.07G185500 or GLYMA.04G048500 or GLYMA.06G049500 or GLYMA.08G063700 or GLYMA.18G118100

1391. CYCLOARTENOL-SYNTHASE-RXN (CYCLOARTENOL_SYNTHASE_RXN_c)
   (3S)-2,3-epoxy-2,3-dihydrosqualene <=> cycloartenol  (cytosol)
   Genes: GLYMA.01G001500 or GLYMA.15G223600 or GLYMA.01G001300

1392. lupeol synthase (RXN_111_c)
   (3S)-2,3-epoxy-2,3-dihydrosqualene <=> lupeol  (cytosol)
   Genes: GLYMA.08G027000 or GLYMA.20G192700

1393. lupeol 28-monooxygenase (RXN_13497_c)
   H+ + NADPH + oxygen + lupeol => NADP+ + H2O + betulin  (cytosol)
   Genes: GLYMA.05G170400 or GLYMA.05G166900 or GLYMA.08G026900 or GLYMA.08G243600 or GLYMA.05G220500 or GLYMA.08G128600

1394. betulin dehydrogenase (RXN_13498_c)
   H+ + NADPH + oxygen + betulin => NADP+ + 2 H2O + betulinic aldehyde  (cytosol)
   Genes: GLYMA.05G170400 or GLYMA.05G166900 or GLYMA.08G026900 or GLYMA.08G243600 or GLYMA.05G220500 or GLYMA.08G128600

1395. betulinic aldehyde 28-monooxygenase (RXN_13499_c)
   H+ + NADPH + oxygen + betulinic aldehyde => NADP+ + H2O + betulinate  (cytosol)
   Genes: GLYMA.05G170400 or GLYMA.05G166900 or GLYMA.08G026900 or GLYMA.08G243600 or GLYMA.05G220500 or GLYMA.08G128600

1396. lupeol 28-oxidase (RXN_13507_c)
   3 H+ + 3 NADPH + 3 oxygen + lupeol => 3 NADP+ + 4 H2O + betulinate  (cytosol)
   Genes: GLYMA.08G026900 or GLYMA.08G243600 or GLYMA.05G220500 or GLYMA.08G128600

1397. RXN-7570 (RXN_7570_c)
   (3S)-2,3-epoxy-2,3-dihydrosqualene <=> beta;-amyrin  (cytosol)
   Genes: GLYMA.07G001300 or GLYMA.15G101800 or GLYMA.08G225800 or GLYMA.03G121500 or GLYMA.03G121300 or GLYMA.15G065600 or GLYMA.03G121600 or GLYMA.09G109500

1398. RXN-12680 (RXN_12680_c)
   2 H+ + 2 NADPH + 2 oxygen + beta;-amyrin => 2 NADP+ + 3 H2O + 11-oxo-beta;-amyrin  (cytosol)
   Genes: GLYMA.01G199800

1399. 11-oxo-beta;-amyrin 30-monooxygenase (RXN_13492_c)
   H+ + NADPH + oxygen + 11-oxo-beta;-amyrin => NADP+ + H2O + 30-hydroxy-11-oxo-beta;-amyrin  (cytosol)
   Genes: GLYMA.13G261700 or GLYMA.15G243300 or GLYMA.13G261800 or GLYMA.15G244300 or GLYMA.15G243400 or GLYMA.13G262000 or GLYMA.15G245100 or GLYMA.06G227400 or GLYMA.03G226800 or GLYMA.08G238100 or GLYMA.06G227300 or GLYMA.06G238500 or GLYMA.13G277100 or GLYMA.13G262100 or GLYMA.15G245000 or GLYMA.15G245300 or GLYMA.15G244200 or GLYMA.15G243200 or GLYMA.09G102200

1400. 30-hydroxy-11-oxo-beta;-amyrin dehydrogenase (RXN_13493_c)
   H+ + NADPH + oxygen + 30-hydroxy-11-oxo-beta;-amyrin => NADP+ + 2 H2O + glycyrrhetaldehyde  (cytosol)
   Genes: GLYMA.13G261700 or GLYMA.15G243300 or GLYMA.13G261800 or GLYMA.15G244300 or GLYMA.15G243400 or GLYMA.13G262000 or GLYMA.15G245100 or GLYMA.06G227400 or GLYMA.03G226800 or GLYMA.08G238100 or GLYMA.06G227300 or GLYMA.06G238500 or GLYMA.13G277100 or GLYMA.13G262100 or GLYMA.15G245000 or GLYMA.15G245300 or GLYMA.15G244200 or GLYMA.15G243200 or GLYMA.09G102200

1401. glycyrrhetaldehyde 30-monooxygenase (RXN_13494_c)
   NADPH + oxygen + glycyrrhetaldehyde => NADP+ + H2O + glycyrrhetinate  (cytosol)
   Genes: GLYMA.13G261700 or GLYMA.15G243300 or GLYMA.13G261800 or GLYMA.15G244300 or GLYMA.15G243400 or GLYMA.13G262000 or GLYMA.15G245100 or GLYMA.06G227400 or GLYMA.03G226800 or GLYMA.08G238100 or GLYMA.06G227300 or GLYMA.06G238500 or GLYMA.13G277100 or GLYMA.13G262100 or GLYMA.15G245000 or GLYMA.15G245300 or GLYMA.15G244200 or GLYMA.15G243200 or GLYMA.09G102200

1402. 11-oxo-beta;-amyrin 30-oxidase (RXN_13506_c)
   2 H+ + 3 NADPH + 3 oxygen + 11-oxo-beta;-amyrin => 3 NADP+ + 4 H2O + glycyrrhetinate  (cytosol)
   Genes: GLYMA.13G261700 or GLYMA.15G243300 or GLYMA.13G261800 or GLYMA.15G244300 or GLYMA.15G243400 or GLYMA.13G262000 or GLYMA.15G245100 or GLYMA.06G227400 or GLYMA.03G226800 or GLYMA.08G238100 or GLYMA.06G227300 or GLYMA.06G238500 or GLYMA.13G277100 or GLYMA.13G262100 or GLYMA.15G245000 or GLYMA.15G245300 or GLYMA.15G244200 or GLYMA.15G243200 or GLYMA.09G102200

1403. beta;-amyrin monooxygenase (RXN_12681_c)
   H+ + NADPH + oxygen + beta;-amyrin => NADP+ + H2O + 11alpha;-hydroxy-beta;-amyrin  (cytosol)
   Genes: GLYMA.01G199800

1404. 11alpha;-hydroxy-beta;-amyrin dehydrogenase (RXN_12682_c)
   H+ + NADPH + oxygen + 11alpha;-hydroxy-beta;-amyrin => NADP+ + 2 H2O + 11-oxo-beta;-amyrin  (cytosol)
   Genes: GLYMA.01G199800

1405. beta;-amyrin 28-monooxygenase (RXN_13503_c)
   H+ + NADPH + oxygen + beta;-amyrin => NADP+ + H2O + erythrodiol  (cytosol)
   Genes: GLYMA.05G170400 or GLYMA.08G125000 or GLYMA.08G125100 or GLYMA.05G166900 or GLYMA.08G026900 or GLYMA.08G243600 or GLYMA.05G220500 or GLYMA.08G128600 or GLYMA.18G265600

1406. erythrodiol dehydrogenase (RXN_13504_c)
   H+ + NADPH + oxygen + erythrodiol => NADP+ + 2 H2O + oleanolic aldehyde  (cytosol)
   Genes: GLYMA.05G170400 or GLYMA.08G125000 or GLYMA.08G125100 or GLYMA.05G166900 or GLYMA.08G026900 or GLYMA.08G243600 or GLYMA.05G220500 or GLYMA.08G128600 or GLYMA.18G265600

1407. oleanolic aldehyde 28-monooxygenase (RXN_13505_c)
   NADPH + oxygen + oleanolic aldehyde => NADP+ + H2O + oleanolate  (cytosol)
   Genes: GLYMA.05G170400 or GLYMA.08G125000 or GLYMA.08G125100 or GLYMA.05G166900 or GLYMA.08G026900 or GLYMA.08G243600 or GLYMA.05G220500 or GLYMA.08G128600 or GLYMA.18G265600

1408. beta;-amyrin 28-oxidase (RXN_13509_c)
   2 H+ + 3 NADPH + 3 oxygen + beta;-amyrin => 3 NADP+ + 4 H2O + oleanolate  (cytosol)
   Genes: GLYMA.05G170400 or GLYMA.08G125000 or GLYMA.08G125100 or GLYMA.05G166900 or GLYMA.08G026900 or GLYMA.08G243600 or GLYMA.05G220500 or GLYMA.08G128600 or GLYMA.18G265600

1409. RXN-8083 (RXN_8083_c)
   H+ + NADPH + oxygen + beta;-amyrin => NADP+ + H2O + sophoradiol  (cytosol)

1410. RXN66_281_NADP_c
   NADP+ + diphosphate + squalene => H+ + NADPH + presqualene diphosphate  (cytosol)
   Genes: GLYMA.05G113900 or GLYMA.11G112000 or GLYMA.12G038200

1411. RXN-13162 (RXN_13162_NAD_c)
   H+ + NADH + 2 (2E,6E)-farnesyl diphosphate => NAD + 2 diphosphate + squalene  (cytosol)
   Genes: GLYMA.05G113900 or GLYMA.11G112000 or GLYMA.12G038200

1412. RXN-8416 (RXN_8416_c)
   (2E,6E)-farnesyl diphosphate => diphosphate + alpha;-copaene  (cytosol)
   Genes: GLYMA.12G138800

1413. RXN-8422 (RXN_8422_c)
   (2E,6E)-farnesyl diphosphate => diphosphate + (E)-beta;-farnesene  (cytosol)
   Genes: GLYMA.12G179500

1414. RXN-8553 (RXN_8553_c)
   (2E,6E)-farnesyl diphosphate => diphosphate + (E,E)-germacrene B  (cytosol)

1415. RXN-8561 (RXN_8561_c)
   (2E,6E)-farnesyl diphosphate => diphosphate + germacrene C  (cytosol)

1416. RXN-8562 (RXN_8562_c)
   (2E,6E)-farnesyl diphosphate => diphosphate + (-)-germacrene D  (cytosol)
   Genes: GLYMA.12G216200 or GLYMA.13G285100 or GLYMA.U032900 or GLYMA.13G285200 or GLYMA.12G138600 or GLYMA.12G140600 or GLYMA.12G138100 or GLYMA.13G099100

1417. RXN-8574 (RXN_8574_c)
   (2E,6E)-farnesyl diphosphate => diphosphate + (E,E)-alpha;-farnesene  (cytosol)
   Genes: GLYMA.13G183600 or GLYMA.07G192800 or GLYMA.06G291800 or GLYMA.13G321100 or GLYMA.12G179500

1418. RXN-8616 (RXN_8616_c)
   H2O + (2E,6E)-farnesyl diphosphate => diphosphate + (3S,6E)-nerolidol  (cytosol)
   Genes: GLYMA.08G061600 or GLYMA.07G187700 or GLYMA.07G187600 or GLYMA.13G250400

1419. RXN-11911 (RXN_11911_c)
   H+ + NADPH + oxygen + (3S,6E)-nerolidol => NADP+ + 2 H2O + (3E)-4,8-dimethylnona-1,3,7-triene + but-1-en-3-one  (cytosol)

1420. RXN-8648 (RXN_8648_c)
   H2O + (2E,6E)-farnesyl diphosphate => diphosphate + (1E,4S,5E,7R)-germacra-1(10),5-dien-11-ol  (cytosol)
   Genes: GLYMA.13G099100 or GLYMA.12G140600 or GLYMA.12G138600 or GLYMA.12G138100 or GLYMA.13G285200

1421. RXN-8931 (RXN_8931_c)
   (2E,6E)-farnesyl diphosphate => diphosphate + (Z,E)-alpha;-farnesene  (cytosol)
   Genes: GLYMA.12G179500

1422. RXN-8939 (RXN_8939_c)
   (2E,6E)-farnesyl diphosphate => diphosphate + (+)-germacrene D  (cytosol)

1423. RXN-8992 (RXN_8992_c)
   (2E,6E)-farnesyl diphosphate + 5 DELTA3-ISOPENTENYL-PP_c => 5 diphosphate + all-trans-octaprenyl diphosphate  (cytosol)
   Genes: GLYMA.13G262200 or GLYMA.15G243100

1424. TRANS-HEXAPRENYLTRANSTRANSFERASE-RXN (TRANS_HEXAPRENYLTRANSTRANSFERASE_RXN_c)
   (2E,6E)-farnesyl diphosphate + 4 DELTA3-ISOPENTENYL-PP_c => 4 diphosphate + all-trans-heptaprenyl diphosphate  (cytosol)
   Genes: GLYMA.02G226200 or GLYMA.14G193000 or GLYMA.14G193100 or GLYMA.13G262200 or GLYMA.15G243100

1425. TRANS-PENTAPRENYLTRANSFERASE-RXN (TRANS_PENTAPRENYLTRANSFERASE_RXN_c)
   (2E,6E)-farnesyl diphosphate + 3 DELTA3-ISOPENTENYL-PP_c => 3 diphosphate + all-trans-hexaprenyl diphosphate  (cytosol)
   Genes: GLYMA.13G262200 or GLYMA.15G243100

1426. RXN_12263_c
   2 (2E,6E)-farnesyl diphosphate => presqualene diphosphate + diphosphate  (cytosol)
   Genes: GLYMA.11G112000 or GLYMA.12G038200 or GLYMA.05G113900 or GLYMA.11G112000 or GLYMA.12G038200

1427. RXN-12195 (RXN_12195_c)
   H2O + CTP => H+ + phosphate + CDP  (cytosol)
   Genes: GLYMA.01G158800

1428. RXN-12200 (RXN_12200_c)
   2 H2O + CTP => 2 H+ + 2 phosphate + CMP  (cytosol)

1429. RXN-7683 (RXN_7683_c)
   CTP + phytol => H+ + CDP + phytyl monophosphate  (cytosol)
   Genes: GLYMA.10G200500 or GLYMA.20G190100

1430. RXN0-383 (RXN0_383_c)
   H2O + CTP => H+ + diphosphate + CMP  (cytosol)
   Genes: GLYMA.06G197800 or GLYMA.05G023900 or GLYMA.05G101400 or GLYMA.03G089400 or GLYMA.U013500

1431. RXNQT-4386 (RXNQT_4386_c)
   H+ + CTP + dipalmitoyl phosphatidate => diphosphate + CDP-1,2-dipalmitoylglycerol  (cytosol)
   Genes: GLYMA.11G161400 or GLYMA.18G055100

1432. RXNQT-4387 (RXNQT_4387_c)
   H+ + CTP + 1-18:1-2-18:1-phosphatidate => diphosphate + CDP-1-18:1(9Z)-2-18:1(9Z)-glycerol  (cytosol)
   Genes: GLYMA.11G161400 or GLYMA.18G055100

1433. GLUTAMIN-RXN (GLUTAMIN_RXN_c)
   H2O + L-glutamine => L-glutamate + ammonium  (cytosol)
   Genes: GLYMA.13G328600 or GLYMA.15G045100 or GLYMA.03G128300 or GLYMA.19G130800 or GLYMA.16G089200 or GLYMA.20G025400 or GLYMA.09G131000 or GLYMA.20G057200 or GLYMA.04G171000 or GLYMA.01G116100 or GLYMA.01G112800 or GLYMA.05G188500 or GLYMA.13G225000 or GLYMA.11G171400 or GLYMA.06G150000 or GLYMA.15G087200 or GLYMA.03G060100 or GLYMA.11G240200 or GLYMA.04G216000 or GLYMA.20G148800 or GLYMA.18G017200 or GLYMA.11G170300 or GLYMA.18G061100 or GLYMA.14G195000 or GLYMA.02G228100

1434. GMP-SYN-GLUT-RXN (GMP_SYN_GLUT_RXN_c)
   H2O + ATP + L-glutamine + XMP => 2 H+ + L-glutamate + diphosphate + GMP + AMP  (cytosol)
   Genes: GLYMA.08G015000 or GLYMA.05G208400

1435. GUANYL-KIN-RXN (GUANYL_KIN_RXN_c)
   ATP + GMP => ADP + GDP  (cytosol)
   Genes: GLYMA.08G237000 or GLYMA.19G141200 or GLYMA.10G100800 or GLYMA.13G210400 or GLYMA.03G138200 or GLYMA.02G182400 or GLYMA.15G102400

1436. GMP 5'-nucleotidase (RXN_7609_c)
   H2O + GMP => phosphate + guanosine  (cytosol)
   Genes: GLYMA.17G250700 or GLYMA.06G031900

1437. GUANOSINE-DEAMINASE-RXN (GUANOSINE_DEAMINASE_RXN_c)
   H+ + H2O + guanosine => ammonium + xanthosine  (cytosol)

1438. RXN-7596 (RXN_7596_c)
   S-adenosyl-L-methionine + xanthosine => H+ + S-adenosyl-L-homocysteine + 7-methylxanthosine  (cytosol)
   Genes: GLYMA.09G254200 or GLYMA.09G253900 or GLYMA.04G010900 or GLYMA.18G238900 or GLYMA.03G042300 or GLYMA.18G239100 or GLYMA.18G239000 or GLYMA.09G254000

1439. RXN0-363 (RXN0_363_c)
   H2O + xanthosine => D-ribofuranose + xanthine  (cytosol)
   Genes: GLYMA.03G193800 or GLYMA.19G193700 or GLYMA.04G126900

1440. xanthosine phosphorylase (XANTHOSINEPHOSPHORY_RXN_c)
   phosphate + xanthosine => alpha;-D-ribose-1-phosphate + xanthine  (cytosol)

1441. GUANOSINEKIN-RXN (GUANOSINEKIN_RXN_c)
   ATP + guanosine => H+ + ADP + GMP  (cytosol)

1442. guanosine hydrolase (RXN0_366_c)
   H2O + guanosine => D-ribofuranose + guanine  (cytosol)

1443. GUANINE-DEAMINASE-RXN (GUANINE_DEAMINASE_RXN_c)
   H+ + H2O + guanine => ammonium + xanthine  (cytosol)
   Genes: GLYMA.08G151200 or GLYMA.04G156500 or GLYMA.17G042400 or GLYMA.13G117500 or GLYMA.09G080100 or GLYMA.15G186100 or GLYMA.10G160200 or GLYMA.20G228200

1444. GUANPRIBOSYLTRAN-RXN (GUANPRIBOSYLTRAN_RXN_c)
   5-phospho-alpha;-D-ribose 1-diphosphate + guanine => diphosphate + GMP  (cytosol)
   Genes: GLYMA.10G220400 or GLYMA.20G171100

1445. guanosine phosphorylase (RXN0_5199_c)
   phosphate + guanosine => alpha;-D-ribose-1-phosphate + guanine  (cytosol)

1446. NAD-SYNTH-GLN-RXN (NAD_SYNTH_GLN_RXN_c)
   H2O + ATP + L-glutamine + nicotinate adenine dinucleotide => NAD + H+ + L-glutamate + diphosphate + AMP  (cytosol)
   Genes: GLYMA.05G219500 or GLYMA.08G025800

1447. MERCAPYSTRANS-RXN (MERCAPYSTRANS_RXN_c)
   hydrogen cyanide + 3-mercaptopyruvate => H+ + pyruvate + thiocyanate  (cytosol)
   Genes: GLYMA.08G167100 or GLYMA.15G260300

1448. THIOSULFATE-SULFURTRANSFERASE-RXN (THIOSULFATE_SULFURTRANSFERASE_RXN_c)
   hydrogen cyanide + thiosulfate => 2 H+ + Sulfite + thiocyanate  (cytosol)
   Genes: GLYMA.02G047000 or GLYMA.11G082300 or GLYMA.16G126500 or GLYMA.01G161500 or GLYMA.08G167100 or GLYMA.15G260300

1449. UREASE-RXN (UREASE_RXN_c)
   2 H+ + H2O + urea => CO2 + 2 ammonium  (cytosol)
   Genes: GLYMA.08G103000 or GLYMA.11G248700 or GLYMA.05G146000

1450. AGMATINE-DEIMINASE-RXN (AGMATINE_DEIMINASE_RXN_c)
   H2O + agmatine => ammonium + N-carbamoylputrescine  (cytosol)
   Genes: GLYMA.17G083400

1451. N-CARBAMOYLPUTRESCINE-AMIDASE-RXN (N_CARBAMOYLPUTRESCINE_AMIDASE_RXN_c)
   2 H+ + H2O + N-carbamoylputrescine => CO2 + ammonium + putrescine  (cytosol)
   Genes: GLYMA.12G185700 or GLYMA.08G074800 or GLYMA.13G315800

1452. ARGININE--TRNA-LIGASE-RXN (ARGININE__TRNA_LIGASE_RXN_c)
   H+ + ATP + L-arginine + tRNAarg => diphosphate + AMP + L-arginyl-tRNAarg  (cytosol)
   Genes: GLYMA.10G102900 or GLYMA.01G006400 or GLYMA.01G006100 or GLYMA.07G125400 or GLYMA.10G102800

1453. pARG_biomass
   L-arginyl-tRNAarg + Protein-polymerisation-cost_c + Protein-processing-cost_c + Protein-tranlocation-cost_c => tRNAarg  (cytosol)

1454. RXN-13564 (RXN_13564_c)
   2 H+ + 2 NADPH + 2 oxygen + 2 L-arginine => 2 NADP+ + 2 H2O + 2 Nomega;-hydroxy-L-arginine  (cytosol)
   Genes: GLYMA.19G133900 or GLYMA.11G101800 or GLYMA.03G132000 or GLYMA.09G224600 or GLYMA.12G012400

1455. RXN-13565 (RXN_13565_c)
   NADPH + 2 oxygen + 2 Nomega;-hydroxy-L-arginine => H+ + NADP+ + 2 H2O + 2 L-citrulline + 2 nitric oxide  (cytosol)
   Genes: GLYMA.19G133900 or GLYMA.11G101800 or GLYMA.03G132000 or GLYMA.09G224600 or GLYMA.12G012400

1456. TRYPTOPHAN--TRNA-LIGASE-RXN (TRYPTOPHAN__TRNA_LIGASE_RXN_c)
   H+ + ATP + L-Tryptophan + TRP-tRNAs_c => diphosphate + AMP + L-tryptophanyl-tRNAtrp  (cytosol)
   Genes: GLYMA.03G108900 or GLYMA.04G086500 or GLYMA.13G008200 or GLYMA.06G088000

1457. pTRP_biomass
   Protein-polymerisation-cost_c + Protein-processing-cost_c + Protein-tranlocation-cost_c + L-tryptophanyl-tRNAtrp => TRP-tRNAs_c  (cytosol)

1458. TRYPTOPHAN-AMINOTRANSFERASE-RXN (TRYPTOPHAN_AMINOTRANSFERASE_RXN_c)
   2-oxoglutarate + L-Tryptophan => L-glutamate + indole-3-pyruvate  (cytosol)
   Genes: GLYMA.17G086500 or GLYMA.02G037600 or GLYMA.06G179000 or GLYMA.05G040400 or GLYMA.04G186700 or GLYMA.01G027400

1459. RXNQT-4366 (RXNQT_4366_c)
   H2O + 1-O-methylsalicylate => H+ + salicylate + methanol  (cytosol)
   Genes: GLYMA.02G063300 or GLYMA.02G063400 or GLYMA.02G063500 or GLYMA.16G145200 or GLYMA.02G062900 or GLYMA.02G063100 or GLYMA.16G145100 or GLYMA.02G063000 or GLYMA.02G063200

1460. 1.2.7.1-Pyruvic-ferredoxin-oxidoredutase (1_2_7_1_Pyruvic_ferredoxin_oxidoredutase_m)
   NAD+ + coenzyme A + 2-OXOBUTANOATE_m => NADH + CO2 + propanoyl-CoA  (mitochondrion)

1461. 1_5_1_20_RXN_c
   H+ + NADH + METHYLENE-THF_c => NAD + 5-METHYL-THF_c  (cytosol)
   Genes: GLYMA.06G325300 or GLYMA.04G256100

1462. 1.5.1.25-RXN (1_5_1_25_RXN_NADP_c)
   NADP+ + thiomorpholine-3-carboxylate => 2 H+ + NADPH + 3,4-dehydrothiomorpholine-3-carboxylate  (cytosol)
   Genes: GLYMA.20G163100 or GLYMA.10G230300

1463. 1.5.1.25-RXN (1_5_1_25_RXN_NAD_c)
   NAD + thiomorpholine-3-carboxylate => 2 H+ + NADH + 3,4-dehydrothiomorpholine-3-carboxylate  (cytosol)
   Genes: GLYMA.20G163100 or GLYMA.10G230300

1464. 1.8.3.5-RXN (1_8_3_5_RXN_c)
   oxygen + H2O + S-prenyl-L-cysteine => hydrogen peroxide + L-cysteine + 3-methyl-2-butenal  (cytosol)
   Genes: GLYMA.06G155700

1465. 12-ALPHA-L-FUCOSIDASE-RXN (12_ALPHA_L_FUCOSIDASE_RXN_c)
   H2O + methyl-2-alpha;-L-fucopyranosyl-beta;-D-galactoside => methyl-beta;-D-galactoside + L-fucopyranose  (cytosol)
   Genes: GLYMA.10G260800 or GLYMA.20G130400 or GLYMA.01G243600 or GLYMA.10G260900 or GLYMA.04G112000

1466. FUCOKINASE-RXN (FUCOKINASE_RXN_c)
   L-fucopyranose + ATP => H+ + ADP + beta;-L-fucose 1-phosphate  (cytosol)
   Genes: GLYMA.19G257700 or GLYMA.03G259000

1467. RXN-14813 (RXN_14813_c)
   aldehydo-L-fucose <=> L-fucopyranose  (cytosol)

1468. 2-CARBOXY-D-ARABINITOL-1-PHOSPHATASE-RXN (2_CARBOXY_D_ARABINITOL_1_PHOSPHATASE_RXN_c)
   H2O + 2-carboxy-D-arabinitol 1-phosphate => 2-carboxy-D-arabinitol + phosphate  (cytosol)
   Genes: GLYMA.12G085900 or GLYMA.11G188800 or GLYMA.15G073900 or GLYMA.13G239400

1469. 2-HYDROXYBIPHENYL-3-MONOOXYGENASE-RXN (2_HYDROXYBIPHENYL_3_MONOOXYGENASE_RXN_c)
   H+ + NADH + oxygen + 2-hydroxybiphenyl => NAD + H2O + biphenyl-2, 3-diol  (cytosol)
   Genes: GLYMA.11G248400 or GLYMA.18G008800

1470. 2_KETO_ADIPATE_DEHYDROG_RXN_m
   NAD+ + coenzyme A + 2K-ADIPATE_m => NADH + CO2 + GLUTARYL-COA_m  (mitochondrion)

1471. GLUTARYL_COA_DEHYDROG_RXN_m
   H+ + GLUTARYL-COA_m + FAD => FADH2 + GLUTACONYL-COA_m  (mitochondrion)

1472. 2-OCTAPRENYLPHENOL-HYDROX-RXN (2_OCTAPRENYLPHENOL_HYDROX_RXN_c)
   H+ + NADPH + oxygen + 2-octaprenylphenol => NADP+ + H2O + 3-(all-trans-octaprenyl)benzene-1,2-diol  (cytosol)
   Genes: GLYMA.08G345200

1473. inositol-polyphosphate multikinase (2_7_1_151_RXN_c)
   ATP + D-myo-inositol (1,4,5)-trisphosphate => H+ + ADP + D-myo-inositol (1,4,5,6)-tetrakisphosphate  (cytosol)
   Genes: GLYMA.12G240900

1474. inositol-polyphosphate multikinase (RXN_7162_c)
   ATP + D-myo-inositol (1,4,5,6)-tetrakisphosphate => H+ + ADP + D-myo-inositol 1,3,4,5,6-pentakisphosphate  (cytosol)
   Genes: GLYMA.12G240900

1475. RXN-7182 (RXN_7182_c)
   ATP + D-myo-inositol (1,4,5,6)-tetrakisphosphate => H+ + ADP + D-myo-inositol (1,2,4,5,6)-pentakisphosphate  (cytosol)
   Genes: GLYMA.04G030000 or GLYMA.14G072200 or GLYMA.06G030100

1476. 23-DIMETHYLMALATE-LYASE-RXN (23_DIMETHYLMALATE_LYASE_RXN_c)
   (2R,3S)-2,3-dimethylmalate => pyruvate + propanoate  (cytosol)
   Genes: GLYMA.18G299700 or GLYMA.08G362200

1477. PROPIONATE--COA-LIGASE-RXN (PROPIONATE__COA_LIGASE_RXN_c)
   coenzyme A + ATP + propanoate => diphosphate + AMP + propanoyl-CoA  (cytosol)

1478. acrylyl-CoA reductase (NADH) (RXN_8568_c)
   NAD + propanoyl-CoA => H+ + NADH + acryloyl-CoA  (cytosol)
   Genes: GLYMA.06G270300 or GLYMA.10G187300 or GLYMA.20G203200 or GLYMA.12G134400

1479. 3-HYDROXYBENZOATE-6-MONOOXYGENASE-RXN (3_HYDROXYBENZOATE_6_MONOOXYGENASE_RXN_c)
   H+ + NADH + oxygen + 3-hydroxybenzoate => NAD + H2O + gentisate  (cytosol)
   Genes: GLYMA.14G127300 or GLYMA.10G282300

1480. 3-HYDROXYPROPIONATE-DEHYDROGENASE-RXN (3_HYDROXYPROPIONATE_DEHYDROGENASE_RXN_c)
   NAD + 3-HYDROXY-PROPIONATE_c => H+ + NADH + malonate semialdehyde  (cytosol)

1481. 3-OXOACYL-ACP-REDUCT-RXN (3_OXOACYL_ACP_REDUCT_RXN_c)
   NADP+ + a (3R)-3-hydroxyacyl-[acyl-carrier protein] => H+ + NADPH + a 3-oxoacyl-[acp]  (cytosol)
   Genes: GLYMA.18G009200 or GLYMA.03G006500 or GLYMA.09G143100 or GLYMA.08G102100 or GLYMA.11G248000 or GLYMA.02G159200 or GLYMA.02G157200

1482. 3-OXOADIPATE-ENOL-LACTONASE-RXN (3_OXOADIPATE_ENOL_LACTONASE_RXN_c)
   H2O + 3-oxoadipate enol lactone => H+ + 3-oxoadipate  (cytosol)
   Genes: GLYMA.06G083100

1483. 3-OXOLAURATE-DECARBOXYLASE-RXN (3_OXOLAURATE_DECARBOXYLASE_RXN_c)
   H+ + 3-oxo-dodecanoate => CO2 + 2-undecanone  (cytosol)
   Genes: GLYMA.07G117900 or GLYMA.07G118000 or GLYMA.11G059500 or GLYMA.01G182700 or GLYMA.11G059400 or GLYMA.01G181300

1484. 3.1.1.78-RXN (3_1_1_78_RXN_c)
   H2O + polyneuridine aldehyde => CO2 + 16-epivellosimine + methanol  (cytosol)
   Genes: GLYMA.05G083600 or GLYMA.02G063600

1485. RXN-8225 (RXN_8225_c)
   16-epivellosimine <=> vellosimine  (cytosol)

1486. 3.1.2.14-RXN (3_1_2_14_RXN_c)
   H2O + an oleoyl-[acp] => H+ + a holo-[acyl-carrier protein] + oleate  (cytosol)
   Genes: GLYMA.08G349200 or GLYMA.17G120400 or GLYMA.06G168000 or GLYMA.05G012300 or GLYMA.04G151600 or GLYMA.06G168100 or GLYMA.06G211300 or GLYMA.04G197400 or GLYMA.20G122900 or GLYMA.04G197500 or GLYMA.10G268200 or GLYMA.18G167300

1487. oleate omega;-hydroxylase (RXN_1063_c)
   H+ + NADPH + oxygen + oleate => NADP+ + H2O + 18-hydroxyoleate  (cytosol)
   Genes: GLYMA.14G192500 or GLYMA.11G175900 or GLYMA.03G008100 or GLYMA.07G069500 or GLYMA.03G129200 or GLYMA.11G212000 or GLYMA.10G068500 or GLYMA.11G185700 or GLYMA.03G193500 or GLYMA.12G087200

1488. RXN-2121 (RXN_2121_c)
   NADP+ + 18-hydroxyoleate => H+ + NADPH + 18-oxo-oleate  (cytosol)
   Genes: GLYMA.U040400 or GLYMA.17G132100 or GLYMA.11G026800 or GLYMA.07G009900 or GLYMA.01G048900 or GLYMA.01G048800 or GLYMA.05G050100 or GLYMA.10G239800 or GLYMA.20G154800 or GLYMA.08G193100 or GLYMA.U040500 or GLYMA.13G350300 or GLYMA.02G108400 or GLYMA.15G024200

1489. RXN-2122 (RXN_2122_c)
   NADP+ + H2O + 18-oxo-oleate => 2 H+ + NADPH + alpha;,omega;-9Z-octadecenedioate  (cytosol)

1490. RXN-9644 (RXN_9644_c)
   coenzyme A + ATP + oleate => diphosphate + AMP + oleoyl-CoA  (cytosol)
   Genes: GLYMA.11G017900 or GLYMA.01G225200 or GLYMA.05G216600 or GLYMA.10G010800 or GLYMA.13G010100 or GLYMA.12G146300 or GLYMA.03G221400 or GLYMA.11G122500 or GLYMA.20G060100 or GLYMA.19G059400 or GLYMA.14G149700 or GLYMA.13G079900 or GLYMA.07G161900 or GLYMA.07G116200 or GLYMA.12G047400 or GLYMA.03G092900 or GLYMA.08G022400 or GLYMA.06G112900 or GLYMA.20G143900 or GLYMA.20G060300 or GLYMA.19G218300 or GLYMA.15G220900 or GLYMA.20G007900 or GLYMA.05G087900 or GLYMA.02G010300 or GLYMA.10G249700 or GLYMA.10G092900

1491. 3.1.2.21-RXN (3_1_2_21_RXN_c)
   H2O + a dodecanoyl-[acp] => H+ + a holo-[acyl-carrier protein] + laurate  (cytosol)

1492. laurate hydroxylase (RXN_11324_c)
   H+ + NADPH + oxygen + laurate => NADP+ + H2O + omega;-hydroxylaurate  (cytosol)
   Genes: GLYMA.12G160400

1493. RXN-11336 (RXN_11336_c)
   H+ + NADH + oxygen + laurate => NAD + H2O + omega;-hydroxylaurate  (cytosol)

1494. RXN-11340 (RXN_11340_c)
   H+ + NADPH + oxygen + laurate => NADP+ + H2O + omega;-1 laurate  (cytosol)
   Genes: GLYMA.03G189900 or GLYMA.10G296400

1495. 3.1.3.56-RXN (3_1_3_56_RXN_c)
   H2O + D-myo-inositol (1,4,5)-trisphosphate => phosphate + D-myo-inositol (1,4)-bisphosphate  (cytosol)
   Genes: GLYMA.17G000600 or GLYMA.07G273800 or GLYMA.14G148400 or GLYMA.16G161500 or GLYMA.07G107000 or GLYMA.20G033400 or GLYMA.11G007800 or GLYMA.01G200500 or GLYMA.13G132700 or GLYMA.17G178700 or GLYMA.02G078700 or GLYMA.11G041600 or GLYMA.17G247600 or GLYMA.03G081200 or GLYMA.09G285200 or GLYMA.08G093200 or GLYMA.10G221000 or GLYMA.20G170500 or GLYMA.05G070400 or GLYMA.09G074600 or GLYMA.01G235300 or GLYMA.15G253900 or GLYMA.14G077900 or GLYMA.20G148600 or GLYMA.20G000800 or GLYMA.05G180400 or GLYMA.17G153000